Tetracycline biosynthesis in Lactobacillus casei W56
Subsystem of Path2Models BMID000000142180, a genome-scale metabolic model of Lactobacillus casei W56. It holds 1 reaction and 4 genes.
The model assigns no subsystems; reactions are grouped by the KEGG pathway of their KEGG reaction, so a group may be only a fragment of its pathway. Arrows are two-way because the pipeline did not curate directions.

reaction | equation | compartment | EC | gene rule | PMID
Acetyl-CoA:carbon-dioxide ligase (ADP-forming) | H(+) + malonyl-CoA(5-) + ADP + phosphate ⇌ acetyl-CoA(4-) + ATP + bicarbonate | intracellular | 6.4.1.2 | BN194_22470 or BN194_22480 or BN194_22510 or BN194_22530 | -